Streptomycin biosynthesis in Liquorilactobacillus satsumensis DSM 16230 = JCM 12392
Subsystem of Lactobacillus satsumensis DSM 16230 = JCM 12392 (Tjmoutinho/Lactobacillus), a genome-scale metabolic model of Liquorilactobacillus satsumensis DSM 16230 = JCM 12392. It holds 7 reactions and 10 genes.
The model file names no subsystems; reactions are grouped by the subsystem or pathway that their identifiers have in BiGG, VMH, KEGG or MetaCyc, so a group may be only a fragment of its pathway.

- Glucose-1-phosphate + TTP <=> PPi + dTDPglucose in the cytosol. dTTP:alpha-D-glucose-1-phosphate thymidylyltransferase (EC 2.7.7.24), encoded by 1423801_._4_._peg_._480 or 1423801_._4_._peg_._803.
- dTDPglucose => H2O + dTDP-4-oxo-6-deoxy-D-glucose in the cytosol. dTDPglucose 4,6-hydro-lyase (EC 4.2.1.46), encoded by 1423801_._4_._peg_._482 or 1423801_._4_._peg_._805.
- dTDP-4-oxo-6-deoxy-D-glucose <=> dTDP-4-oxo-L-rhamnose in the cytosol. dTDP-4-dehydro-6-deoxy-D-glucose 3,5-epimerase (EC 5.1.3.13), encoded by 1423801_._4_._peg_._481 or 1423801_._4_._peg_._804.
- NADP + dTDP-rhamnose <=> NADPH + H+ + dTDP-4-oxo-L-rhamnose in the cytosol. dTDP-6-deoxy-L-mannose:NADP+ 4-oxidoreductase (EC 1.1.1.133), encoded by 1423801_._4_._peg_._574 or 1423801_._4_._peg_._574.
- H2O + Inositol 3-phosphate => Phosphate + L-Inositol in the cytosol. 1D-myo-Inositol 3-phosphate phosphohydrolase (EC 3.1.3.25), encoded by 1423801_._4_._peg_._2541.
- ATP + Streptomycin <=> ADP + Streptomycin 6-phosphate in the cytosol. ATP:streptomycin 6-phosphotransferase (EC 2.7.1.72), encoded by 1423801_._4_._peg_._2056.
- ATP + D-Glucose <=> ADP + H+ + D-glucose-6-phosphate in the cytosol. ATP:D-glucose 6-phosphotransferase (EC 2.7.1.1, 2.7.1.2), encoded by 1423801_._4_._peg_._2465.